Lactobacillus acidophilus strain ATCC 53544 (Tjmoutinho/Lactobacillus): Pantothenate and CoA biosynthesis
Organism: Lactobacillus acidophilus
10 reactions and 6 genes.
The model file names no subsystems; reactions are grouped by the subsystem or pathway that their identifiers have in BiGG, VMH, KEGG or MetaCyc, so a group may be only a fragment of its pathway.

- ATP + PAN <=> ADP + H+ + 4-phosphopantothenate in the cytosol. ATP:pantothenate 4'-phosphotransferase (EC 2.7.1.33), encoded by (1579__SBML_DOTQSBML_DOT__peg_._14 or 1579__SBML_DOTQSBML_DOT__peg_._15) or (1579__SBML_DOTQSBML_DOT__peg_._14 or 1579__SBML_DOTQSBML_DOT__peg_._15).
- CTP + L-Cysteine + 4-phosphopantothenate => PPi + CMP + 2 H+ + (R)-4'-Phosphopantothenoyl-L-cysteine in the cytosol. (R)-4'-Phosphopantothenate:L-cysteine ligase (EC 6.3.2.5), encoded by 1579__SBML_DOTQSBML_DOT__peg_._1240.
- ATP + N-Pantothenoylcysteine <=> ADP + H+ + (R)-4'-Phosphopantothenoyl-L-cysteine in the cytosol. ATP:pantothenate 4'-phosphotransferase (EC 2.7.1.33), encoded by 1579__SBML_DOTQSBML_DOT__peg_._14 or 1579__SBML_DOTQSBML_DOT__peg_._15.
- H+ + (R)-4'-Phosphopantothenoyl-L-cysteine => CO2 + Phosphopantetheine in the cytosol. N-[(R)-4'-Phosphopantothenoyl]-L-cysteine carboxy-lyase (EC 4.1.1.36), encoded by 1579__SBML_DOTQSBML_DOT__peg_._1240 and 1579__SBML_DOTQSBML_DOT__peg_._1240.
- ATP + Phosphopantetheine <=> PPi + Dephospho-CoA in the cytosol. ATP:pantetheine-4'-phosphate adenylyltransferase (EC 2.7.7.3), encoded by 1579__SBML_DOTQSBML_DOT__peg_._1141.
- ATP + Dephospho-CoA => ADP + CoA + H+ in the cytosol. ATP:dephospho-CoA 3'-phosphotransferase (EC 2.7.1.24), encoded by 1579__SBML_DOTQSBML_DOT__peg_._1832.
- ATP + Pantetheine <=> ADP + H+ + Phosphopantetheine in the cytosol. ATP:pantothenate 4'-phosphotransferase (EC 2.7.1.33, 2.7.1.34), encoded by 1579__SBML_DOTQSBML_DOT__peg_._14 or 1579__SBML_DOTQSBML_DOT__peg_._15.
- ATP + L-Cysteine + 4-phosphopantothenate => PPi + AMP + 2 H+ + (R)-4'-Phosphopantothenoyl-L-cysteine in the cytosol. (R)-4'-Phosphopantothenate:L-cysteine ligase (EC 6.3.2.5, 6.3.2.51), encoded by 1579__SBML_DOTQSBML_DOT__peg_._1240.
- H2O + 3-Methyl-2-oxobutanoate + 5-10-Methylenetetrahydrofolate <=> Tetrahydrofolate + 2-Dehydropantoate in the cytosol. 5,10-Methylenetetrahydrofolate:3-methyl-2-oxobutanoate hydroxymethyltransferase (EC 2.1.2.11), encoded by 1579__SBML_DOTQSBML_DOT__peg_._1838.
- CoA + apo-ACP => Adenosine 3-5-bisphosphate + ACP in the cytosol. CoA:apo-[acyl-carrier-protein] pantetheinephosphotransferase (EC 2.7.8.-, 2.7.8.7), no gene assigned.